# Microbial metabolism in diverse environments - Streptomyces platensis (part 1 of 2)
KEGG pathway spla01120
Organism: Streptomyces platensis (Prokaryotes > Bacteria > Actinomycetota > Streptomyces)
The steps and any description are KEGG's general ones. This genome's genes are matched to them by orthology.
Only part of this genome's gene assignments is listed here.
Class: Pathway map

Pentose phosphate pathway (Pentose phosphate cycle) (module M00004, complete in this genome)
(1) beta-D-Glucose 6-phosphate <=> D-Glucono-1,5-lactone 6-phosphate. beta-D-Glucose 6-phosphate + NADP+ <=> D-Glucono-1,5-lactone 6-phosphate + NADPH + H+ (R02736, EC 1.1.1.363, 1.1.1.49). Catalysed by glucose-6-phosphate 1-dehydrogenase: CP981_09570. Alternatively: beta-D-Glucose 6-phosphate + NAD+ <=> D-Glucono-1,5-lactone 6-phosphate + NADH + H+ (R10907, EC 1.1.1.363). Catalysed by glucose-6-phosphate 1-dehydrogenase: CP981_09570.
(2) D-Glucono-1,5-lactone 6-phosphate <=> 6-Phospho-D-gluconate. D-Glucono-1,5-lactone 6-phosphate + H2O <=> 6-Phospho-D-gluconate (R02035, EC 3.1.1.31). Catalysed by 6-phosphogluconolactonase: pgl (CP981_09580); 6-phosphogluconolactonase: CP981_32740.
(3) 6-Phospho-D-gluconate <=> D-Ribulose 5-phosphate. 6-Phospho-D-gluconate + NADP+ <=> D-Ribulose 5-phosphate + CO2 + NADPH + H+ (R01528, EC 1.1.1.44). Catalysed by 6-phosphogluconate dehydrogenase: gnd (CP981_19615). Alternatively: 6-Phospho-D-gluconate + NAD+ <=> D-Ribulose 5-phosphate + CO2 + NADH + H+ (R10221, EC 1.1.1.343). Catalysed by 6-phosphogluconate dehydrogenase: gnd.
(4) D-Ribulose 5-phosphate <=> D-Xylulose 5-phosphate (R01529, EC 5.1.3.1). Catalysed by ribulose-phosphate 3-epimerase: rpe (CP981_06995).
(5) From the product of step 3: D-Ribulose 5-phosphate <=> D-Ribose 5-phosphate. D-Ribose 5-phosphate <=> D-Ribulose 5-phosphate (R01056, EC 5.3.1.6). Catalysed by ribose 5-phosphate isomerase B: CP981_13475.
(6) D-Ribose 5-phosphate + D-Xylulose 5-phosphate <=> Sedoheptulose 7-phosphate + D-Glyceraldehyde 3-phosphate. Sedoheptulose 7-phosphate + D-Glyceraldehyde 3-phosphate <=> D-Ribose 5-phosphate + D-Xylulose 5-phosphate (R01641, EC 2.2.1.1). Catalysed by transketolase: CP981_09560, CP981_32580, CP981_32585.
(7) Sedoheptulose 7-phosphate + D-Glyceraldehyde 3-phosphate <=> D-Erythrose 4-phosphate + D-Fructose 6-phosphate (R08575, EC 2.2.1.2). Catalysed by transaldolase: tal (CP981_01265), tal (CP981_09565).
(8) D-Erythrose 4-phosphate + D-Xylulose 5-phosphate <=> D-Fructose 6-phosphate + D-Glyceraldehyde 3-phosphate. D-Fructose 6-phosphate + D-Glyceraldehyde 3-phosphate <=> D-Erythrose 4-phosphate + D-Xylulose 5-phosphate (R01067, EC 2.2.1.1). Catalysed by transketolase: CP981_09560, CP981_32580, CP981_32585.
(9) D-Fructose 6-phosphate <=> alpha-D-Glucose 6-phosphate. alpha-D-Glucose 6-phosphate <=> D-Fructose 6-phosphate (R13199, EC 5.3.1.9). Catalysed by glucose-6-phosphate isomerase: CP981_09585.
(10) alpha-D-Glucose 6-phosphate <=> beta-D-Glucose 6-phosphate (R02739, EC 5.3.1.9). Catalysed by glucose-6-phosphate isomerase: CP981_09585.

Ectoine biosynthesis, aspartate => ectoine (module M00033, complete in this genome)
(1) L-Aspartate <=> 4-Phospho-L-aspartate. ATP + L-Aspartate <=> ADP + 4-Phospho-L-aspartate (R00480, EC 2.7.2.4). Catalysed by aspartate kinase: CP981_21080.
(2) 4-Phospho-L-aspartate <=> L-Aspartate 4-semialdehyde. L-Aspartate 4-semialdehyde + Orthophosphate + NADP+ <=> 4-Phospho-L-aspartate + NADPH + H+ (R02291, EC 1.2.1.11). Catalysed by aspartate-semialdehyde dehydrogenase: CP981_13530, CP981_21085.
(3) L-Aspartate 4-semialdehyde <=> L-2,4-Diaminobutanoate. L-Glutamate + L-Aspartate 4-semialdehyde <=> 2-Oxoglutarate + L-2,4-Diaminobutanoate (R06977, EC 2.6.1.76). Catalysed by diaminobutyrate-2-oxoglutarate transaminase: ectB (CP981_09350), CP981_28635.
(4) L-2,4-Diaminobutanoate <=> N(gamma)-Acetyldiaminobutyrate. L-2,4-Diaminobutanoate + Acetyl-CoA <=> N(gamma)-Acetyldiaminobutyrate + CoA (R06978, EC 2.3.1.178). Catalysed by L-2,4-diaminobutyric acid acetyltransferase: ectA (CP981_09345).
(5) N(gamma)-Acetyldiaminobutyrate <=> Ectoine. N(gamma)-Acetyldiaminobutyrate <=> H2O + Ectoine (R06979, EC 4.2.1.108). Catalysed by L-ectoine synthase: CP981_09355.

Assimilatory sulfate reduction, sulfate => H2S (module M00176, complete in this genome)
(1) Sulfate <=> Adenylyl sulfate. ATP + Sulfate <=> Diphosphate + Adenylyl sulfate (R00529, EC 2.7.7.4). Catalysed by sulfate adenylyltransferase subunit 1: CP981_30100; sulfate adenylyltransferase subunit 2: cysD (CP981_30105).
(2) Adenylyl sulfate <=> 3'-Phosphoadenylyl sulfate. ATP + Adenylyl sulfate <=> ADP + 3'-Phosphoadenylyl sulfate (R00509, EC 2.7.1.25). Catalysed by adenylylsulfate kinase: cysC (CP981_30110).
(3) 3'-Phosphoadenylyl sulfate <=> Sulfite. Thioredoxin + 3'-Phosphoadenylyl sulfate <=> Thioredoxin disulfide + Sulfite + Adenosine 3',5'-bisphosphate (R02021, EC 1.8.4.8). Catalysed by phosphoadenosine phosphosulfate reductase: CP981_30115.
(4) Sulfite <=> Hydrogen sulfide. Hydrogen sulfide + 3 NADP+ + 3 H2O <=> Sulfite + 3 NADPH + 3 H+ (R00858, EC 1.8.1.2). Catalysed by sulfite reductase (NADPH) flavoprotein alpha-component: CP981_05335. Alternatively: Hydrogen sulfide + 6 Oxidized ferredoxin + 3 H2O <=> Sulfite + 6 Reduced ferredoxin + 6 H+ (R00859, EC 1.8.7.1). Catalysed by sulfite reductase (ferredoxin): CP981_30125.

Phosphate acetyltransferase-acetate kinase pathway, acetyl-CoA => acetate (module M00579, complete in this genome)
(1) Acetyl-CoA <=> Acetyl phosphate. Acetyl-CoA + Orthophosphate <=> CoA + Acetyl phosphate (R00230, EC 2.3.1.8). Catalysed by phosphate acetyltransferase: CP981_26905.
(2) Acetyl phosphate <=> Acetate. ATP + Acetate <=> ADP + Acetyl phosphate (R00315, EC 2.7.2.1). Catalysed by acetate kinase: CP981_26900.

CAM (Crassulacean acid metabolism), dark (module M00168, complete in this genome)
(1) Phosphoenolpyruvate + CO2 <=> Oxaloacetate. Orthophosphate + Oxaloacetate <=> H2O + Phosphoenolpyruvate + CO2 (R00345, EC 4.1.1.31). Catalysed by phosphoenolpyruvate carboxylase: CP981_15885.
(2) Oxaloacetate <=> (S)-Malate. (S)-Malate + NAD+ <=> Oxaloacetate + NADH + H+ (R00342, EC 1.1.1.37). Catalysed by malate dehydrogenase: CP981_23930.

Reductive citrate cycle (Arnon-Buchanan cycle) (module M00173, partly present)
(1) Acetyl-CoA <=> Pyruvate. 2 Reduced ferredoxin + Acetyl-CoA + CO2 + 2 H+ <=> 2 Oxidized ferredoxin + Pyruvate + CoA (R01196, EC 1.2.7.11). Catalysed by 2-oxoglutarate/2-oxoacid ferredoxin oxidoreductase subunit alpha: CP981_17700; 2-oxoglutarate/2-oxoacid ferredoxin oxidoreductase subunit beta: CP981_17705.
(2) Pyruvate <=> Phosphoenolpyruvate. ATP + Pyruvate + Orthophosphate <=> AMP + Phosphoenolpyruvate + Diphosphate (R00206, EC 2.7.9.1). Catalysed by pyruvate, orthophosphate dikinase: CP981_12800.
(3) Phosphoenolpyruvate <=> Oxaloacetate. Reaction R00345 (CP981_15885), as in step 1 of module M00168.
- Alternative to steps 2-3: Pyruvate <=> Oxaloacetate. ATP + Pyruvate + HCO3- <=> ADP + Orthophosphate + Oxaloacetate (R00344, EC 6.4.1.1). Catalysed by pyruvate carboxylase: CP981_01565.
(4) Oxaloacetate <=> (S)-Malate. Reaction R00342 (CP981_23930), as in step 2 of module M00168.
(5) (S)-Malate <=> Fumarate. (S)-Malate <=> Fumarate + H2O (R01082, EC 4.2.1.2). Catalysed by fumarate hydratase, class I: CP981_25125; fumarate hydratase, class II: CP981_25105.
(6) Fumarate <=> Succinate. Quinone + Succinate <=> Hydroquinone + Fumarate (R02164, EC 1.3.5.1). Catalysed by succinate dehydrogenase flavoprotein subunit: CP981_10125, CP981_24235, CP981_25355; succinate dehydrogenase iron-sulfur subunit: CP981_10130, CP981_24230, CP981_25350.
(7) Succinate <=> Succinyl-CoA. ATP + Succinate + CoA <=> ADP + Orthophosphate + Succinyl-CoA (R00405, EC 6.2.1.5). Catalysed by succinyl-CoA synthetase alpha subunit: sucD (CP981_23860); succinyl-CoA synthetase beta subunit: CP981_23855.
(8) Succinyl-CoA <=> 2-Oxoglutarate. 2 Reduced ferredoxin + Succinyl-CoA + CO2 + 2 H+ <=> 2 Oxidized ferredoxin + 2-Oxoglutarate + CoA (R01197, EC 1.2.7.11, 1.2.7.3). Catalysed by 2-oxoglutarate/2-oxoacid ferredoxin oxidoreductase subunit alpha: CP981_17700; 2-oxoglutarate/2-oxoacid ferredoxin oxidoreductase subunit beta: CP981_17705.
(9) 2-Oxoglutarate <=> Isocitrate. Isocitrate + NADP+ <=> 2-Oxoglutarate + CO2 + NADPH + H+ (R00267, EC 1.1.1.42). Catalysed by isocitrate dehydrogenase: CP981_06100.
(10) Isocitrate <=> cis-Aconitate. Isocitrate <=> cis-Aconitate + H2O (R01900, EC 4.2.1.3). Catalysed by aconitate hydratase: CP981_01310, acnA (CP981_29560).
(11) cis-Aconitate <=> Citrate. Citrate <=> cis-Aconitate + H2O (R01325, EC 4.2.1.3). Catalysed by aconitate hydratase: CP981_01310, acnA.
(12) Citrate <=> (3S)-Citryl-CoA. Reaction R01322.
(13) (3S)-Citryl-CoA <=> Oxaloacetate + Acetyl-CoA. Reaction R00354.

Reductive pentose phosphate cycle (Calvin cycle) (module M00165, partly present)
(1) CO2 + D-Ribulose 1,5-bisphosphate <=> 3-Phospho-D-glycerate. Reaction R00024.
(2) 3-Phospho-D-glycerate <=> 3-Phospho-D-glyceroyl phosphate. ATP + 3-Phospho-D-glycerate <=> ADP + 3-Phospho-D-glyceroyl phosphate (R01512, EC 2.7.2.3). Catalysed by phosphoglycerate kinase: pgk (CP981_09610).
(3) 3-Phospho-D-glyceroyl phosphate <=> D-Glyceraldehyde 3-phosphate. D-Glyceraldehyde 3-phosphate + Orthophosphate + NAD+ <=> 3-Phospho-D-glyceroyl phosphate + NADH + H+ (R01061, EC 1.2.1.12). Catalysed by glyceraldehyde 3-phosphate dehydrogenase (phosphorylating): gap (CP981_01315), gap (CP981_09615), CP981_29240.
(4) D-Glyceraldehyde 3-phosphate <=> Glycerone phosphate (R01015, EC 5.3.1.1). Catalysed by triosephosphate isomerase (TIM): CP981_09605.
(5) D-Glyceraldehyde 3-phosphate + Glycerone phosphate <=> D-Fructose 1,6-bisphosphate. D-Fructose 1,6-bisphosphate <=> Glycerone phosphate + D-Glyceraldehyde 3-phosphate (R01068, EC 4.1.2.13). Catalysed by fructose-bisphosphate aldolase, class II: CP981_18595, CP981_32175.
(6) D-Fructose 1,6-bisphosphate <=> D-Fructose 6-phosphate. D-Fructose 1,6-bisphosphate + H2O <=> D-Fructose 6-phosphate + Orthophosphate (R00762, EC 3.1.3.11). Catalysed by fructose-1,6-bisphosphatase II: glpX (CP981_25140).
(7) D-Fructose 6-phosphate + D-Glyceraldehyde 3-phosphate <=> D-Erythrose 4-phosphate + D-Xylulose 5-phosphate. Reaction R01067 (CP981_09560, CP981_32580, CP981_32585), as in step 8 of module M00004.
(8) D-Erythrose 4-phosphate + Glycerone phosphate <=> Sedoheptulose 1,7-bisphosphate. Sedoheptulose 1,7-bisphosphate <=> Glycerone phosphate + D-Erythrose 4-phosphate (R01829, EC 4.1.2.13). Catalysed by fructose-bisphosphate aldolase, class II: CP981_18595, CP981_32175.
(9) From the product of step 7: D-Erythrose 4-phosphate + D-Fructose 6-phosphate <=> Sedoheptulose 7-phosphate + D-Glyceraldehyde 3-phosphate. Reaction R08575 (tal), as in step 7 of module M00004.
(10) From the product of step 8: Sedoheptulose 1,7-bisphosphate <=> Sedoheptulose 7-phosphate. Reaction R01845.
(11) Sedoheptulose 7-phosphate + D-Glyceraldehyde 3-phosphate <=> D-Ribose 5-phosphate + D-Xylulose 5-phosphate. Reaction R01641 (CP981_09560, CP981_32580, CP981_32585), as in step 6 of module M00004.
(12) D-Ribose 5-phosphate <=> D-Ribulose 5-phosphate. Reaction R01056 (CP981_13475), as in step 5 of module M00004.
(13) From the product of step 11: D-Xylulose 5-phosphate <=> D-Ribulose 5-phosphate. Reaction R01529 (rpe), as in step 4 of module M00004.
(14) D-Ribulose 5-phosphate <=> D-Ribulose 1,5-bisphosphate. Reaction R01523.

Lysine degradation, bacteria, L-lysine => glutarate => succinate/acetyl-CoA (module M00957, partly present)
(1) L-Lysine <=> 5-Aminopentanamide. L-Lysine + Oxygen <=> 5-Aminopentanamide + CO2 + H2O (R00449, EC 1.13.12.2). Catalysed by lysine 2-monooxygenase: CP981_04500, CP981_06945.
(2) 5-Aminopentanamide <=> 5-Aminopentanoate. 5-Aminopentanamide + H2O <=> 5-Aminopentanoate + Ammonia (R02273, EC 3.5.1.30). Catalysed by 5-aminopentanamidase: CP981_06950.
(3) 5-Aminopentanoate <=> 5-Oxopentanoate. 5-Aminopentanoate + 2-Oxoglutarate <=> 5-Oxopentanoate + L-Glutamate (R02274, EC 2.6.1.48). Catalysed by 4-aminobutyrate aminotransferase / (S)-3-amino-2-methylpropionate transaminase / 5-aminovalerate transaminase: CP981_00365, gabT (CP981_28105).
(4) 5-Oxopentanoate <=> Glutarate. 5-Oxopentanoate + NAD+ + H2O <=> Glutarate + NADH + H+ (R02401, EC 1.2.1.20). Catalysed by succinate-semialdehyde dehydrogenase / glutarate-semialdehyde dehydrogenase: CP981_23670, CP981_32680.
(5) Glutarate + 2-Oxoglutarate <=> (S)-2-Hydroxyglutarate + Succinate. Reaction R12216.
(6) (S)-2-Hydroxyglutarate <=> 2-Oxoglutarate. (S)-2-Hydroxyglutarate + Quinone <=> 2-Oxoglutarate + Hydroquinone (R12217, EC 1.1.5.13). Catalysed by (S)-2-hydroxyglutarate dehydrogenase: CP981_18265.
(7) From the product of step 4: Glutarate <=> Glutaryl-CoA. Reaction R13035.
(8) Glutaryl-CoA <=> Crotonoyl-CoA. Glutaryl-CoA + Electron-transferring flavoprotein <=> Crotonoyl-CoA + Reduced electron-transferring flavoprotein + CO2 (R02488, EC 1.3.8.6). Catalysed by glutaryl-CoA dehydrogenase: CP981_08655.
(9) Crotonoyl-CoA <=> (S)-3-Hydroxybutanoyl-CoA. (S)-3-Hydroxybutanoyl-CoA <=> Crotonoyl-CoA + H2O (R03026, EC 4.2.1.17). Catalysed by enoyl-CoA hydratase: CP981_27050; 3-hydroxyacyl-CoA dehydrogenase / enoyl-CoA hydratase / 3-hydroxybutyryl-CoA epimerase: CP981_32235.
(10) (S)-3-Hydroxybutanoyl-CoA <=> Acetoacetyl-CoA. (S)-3-Hydroxybutanoyl-CoA + NAD+ <=> Acetoacetyl-CoA + NADH + H+ (R01975, EC 1.1.1.35). Catalysed by 3-hydroxyacyl-CoA dehydrogenase / enoyl-CoA hydratase / 3-hydroxybutyryl-CoA epimerase: CP981_32235.
(11) Acetoacetyl-CoA <=> Acetyl-CoA. 2 Acetyl-CoA <=> CoA + Acetoacetyl-CoA (R00238, EC 2.3.1.16, 2.3.1.9). Catalysed by acetyl-CoA C-acetyltransferase: CP981_03355, CP981_05180, CP981_11775, CP981_15675, CP981_26760, CP981_32230; acetyl-CoA acyltransferase: CP981_11675, CP981_29635.

Phenylacetate degradation, phenylaxetate => acetyl-CoA/succinyl-CoA (module M00878, partly present)
(1) Phenylacetic acid <=> Phenylacetyl-CoA. ATP + Phenylacetic acid + CoA <=> AMP + Diphosphate + Phenylacetyl-CoA (R02539, EC 6.2.1.30). Catalysed by phenylacetate-CoA ligase: paaF (CP981_05215).
(2) Phenylacetyl-CoA <=> 2-(1,2-Epoxy-1,2-dihydrophenyl)acetyl-CoA. Phenylacetyl-CoA + Oxygen + NADPH + H+ <=> 2-(1,2-Epoxy-1,2-dihydrophenyl)acetyl-CoA + H2O + NADP+ (R09838, EC 1.14.13.149). Catalysed by ring-1,2-phenylacetyl-CoA epoxidase subunit PaaA: CP981_19405, CP981_37135; ring-1,2-phenylacetyl-CoA epoxidase subunit PaaB: CP981_19410; ring-1,2-phenylacetyl-CoA epoxidase subunit PaaC: paaI (CP981_19415), paaI (CP981_37145); ring-1,2-phenylacetyl-CoA epoxidase subunit PaaD: paaJ (CP981_19420), paaJ (CP981_37150).
(3) 2-(1,2-Epoxy-1,2-dihydrophenyl)acetyl-CoA <=> 2-Oxepin-2(3H)-ylideneacetyl-CoA (R09837, EC 5.3.3.18). Catalysed by 2-(1,2-epoxy-1,2-dihydrophenyl)acetyl-CoA isomerase: CP981_16940, CP981_25535.
(4) 2-Oxepin-2(3H)-ylideneacetyl-CoA <=> 3-Oxo-5,6-dehydrosuberyl-CoA semialdehyde. Reaction R09836.
(5) 3-Oxo-5,6-dehydrosuberyl-CoA semialdehyde <=> 3-Oxo-5,6-dehydrosuberyl-CoA. Reaction R09820.
(6) 3-Oxo-5,6-dehydrosuberyl-CoA <=> 5-Carboxy-2-pentenoyl-CoA. 3-Oxo-5,6-dehydrosuberyl-CoA + CoA <=> 5-Carboxy-2-pentenoyl-CoA + Acetyl-CoA (R09839, EC 2.3.1.223). Catalysed by 2-(1,2-epoxy-1,2-dihydrophenyl)acetyl-CoA isomerase: CP981_16940, CP981_25535.
(7) 5-Carboxy-2-pentenoyl-CoA <=> (3S)-3-Hydroxyadipyl-CoA. 5-Carboxy-2-pentenoyl-CoA + H2O <=> (3S)-3-Hydroxyadipyl-CoA (R06942, EC 4.2.1.17). Catalysed by enoyl-CoA hydratase: CP981_27050; 3-hydroxyacyl-CoA dehydrogenase / enoyl-CoA hydratase / 3-hydroxybutyryl-CoA epimerase: CP981_32235.
(8) (3S)-3-Hydroxyadipyl-CoA <=> 3-Oxoadipyl-CoA. (3S)-3-Hydroxyadipyl-CoA + NAD+ <=> 3-Oxoadipyl-CoA + NADH + H+ (R06941, EC 1.1.1.157, 1.1.1.35). Catalysed by 3-hydroxybutyryl-CoA dehydrogenase: CP981_07645, CP981_19380, CP981_26690, CP981_31670; 3-hydroxyacyl-CoA dehydrogenase / enoyl-CoA hydratase / 3-hydroxybutyryl-CoA epimerase: CP981_32235.
(9) 3-Oxoadipyl-CoA <=> Succinyl-CoA. Succinyl-CoA + Acetyl-CoA <=> CoA + 3-Oxoadipyl-CoA (R00829, EC 2.3.1.16). Catalysed by acetyl-CoA acyltransferase: CP981_11675, CP981_29635.

Formaldehyde assimilation, serine pathway (module M00346, partly present)
(1) Glycine <=> L-Serine. 5,10-Methylenetetrahydrofolate + Glycine + H2O <=> Tetrahydrofolate + L-Serine (R00945, EC 2.1.2.1). Catalysed by glycine hydroxymethyltransferase: CP981_24160, CP981_26600, CP981_27135.
(2) L-Serine <=> Hydroxypyruvate. Reaction R00588.
(3) Hydroxypyruvate <=> D-Glycerate. Reaction R01388.
(4) D-Glycerate <=> 2-Phospho-D-glycerate. D-Glycerate + ATP <=> 2-Phospho-D-glycerate + ADP (R08572, EC 2.7.1.165). Catalysed by glycerate 2-kinase: CP981_31625.
(5) 2-Phospho-D-glycerate <=> Phosphoenolpyruvate. 2-Phospho-D-glycerate <=> Phosphoenolpyruvate + H2O (R00658, EC 4.2.1.11). Catalysed by enolase 1/2/3: CP981_15765.
(6) Phosphoenolpyruvate <=> Oxaloacetate. Reaction R00345 (CP981_15885), as in step 1 of module M00168.
(7) Oxaloacetate <=> (S)-Malate. Reaction R00342 (CP981_23930), as in step 2 of module M00168.
(8) (S)-Malate <=> L-Malyl-CoA. Reaction R01256.
(9) L-Malyl-CoA <=> Glyoxylate. L-Malyl-CoA <=> Acetyl-CoA + Glyoxylate (R00473, EC 4.1.3.24). Catalysed by malyl-CoA/(S)-citramalyl-CoA lyase: CP981_36035.
(10) Glyoxylate <=> Glycine. Reaction R00588.

F420 biosynthesis, archaea (module M00378, partly present)
(1) 5-Amino-6-(1-D-ribitylamino)uracil <=> 5-Amino-5-(4-hydroxybenzyl)-6-(D-ribitylimino)-5,6-dihydrouracil. 5-Amino-6-(1-D-ribitylamino)uracil + L-Tyrosine + S-Adenosyl-L-methionine <=> 5-Amino-5-(4-hydroxybenzyl)-6-(D-ribitylimino)-5,6-dihydrouracil + Iminoglycine + L-Methionine + 5'-Deoxyadenosine (R12161, EC 2.5.1.147). Catalysed by FO synthase: CP981_16730.
(2) 5-Amino-5-(4-hydroxybenzyl)-6-(D-ribitylimino)-5,6-dihydrouracil <=> 7,8-Didemethyl-8-hydroxy-5-deazariboflavin. 5-Amino-5-(4-hydroxybenzyl)-6-(D-ribitylimino)-5,6-dihydrouracil + S-Adenosyl-L-methionine <=> 7,8-Didemethyl-8-hydroxy-5-deazariboflavin + Ammonia + L-Methionine + 5'-Deoxyadenosine (R12162, EC 4.3.1.32). Catalysed by FO synthase: CP981_16730.
(3) New starting compound: (2S)-2-Phospholactate <=> (2S)-Lactyl-2-diphospho-5'-guanosine. (2S)-2-Phospholactate + GTP <=> (2S)-Lactyl-2-diphospho-5'-guanosine + Diphosphate (R09397, EC 2.7.7.68). Catalysed by 2-phospho-L-lactate/phosphoenolpyruvate guanylyltransferase: cofC (CP981_27670).
(4) (2S)-Lactyl-2-diphospho-5'-guanosine + 7,8-Didemethyl-8-hydroxy-5-deazariboflavin <=> Coenzyme F420-0. 7,8-Didemethyl-8-hydroxy-5-deazariboflavin + (2S)-Lactyl-2-diphospho-5'-guanosine <=> Coenzyme F420-0 + GMP (R09398, EC 2.7.8.28). Catalysed by LPPG:FO 2-phospho-L-lactate transferase: CP981_15390.
(5) Coenzyme F420-0 <=> Coenzyme F420-1. Coenzyme F420-0 + GTP + L-Glutamate <=> Coenzyme F420-1 + GDP + Orthophosphate (R09399, EC 6.3.2.31). Catalysed by dehydro coenzyme F420 reductase / coenzyme F420-0:L-glutamate ligase / coenzyme F420-1:gamma-L-glutamate ligase: CP981_15395.
(6) Coenzyme F420-1 <=> Coenzyme F420. Coenzyme F420-1 + GTP + L-Glutamate <=> Coenzyme F420 + GDP + Orthophosphate (R09400, EC 6.3.2.34). Catalysed by dehydro coenzyme F420 reductase / coenzyme F420-0:L-glutamate ligase / coenzyme F420-1:gamma-L-glutamate ligase: CP981_15395.

Trans-cinnamate degradation, trans-cinnamate => acetyl-CoA (module M00545, partly present)
(1) trans-Cinnamate <=> cis-3-(3-Carboxyethenyl)-3,5-cyclohexadiene-1,2-diol. trans-Cinnamate + Oxygen + NADH + H+ <=> cis-3-(3-Carboxyethenyl)-3,5-cyclohexadiene-1,2-diol + NAD+ (R06783, EC 1.14.12.19). Catalysed by 3-phenylpropionate/trans-cinnamate dioxygenase ferredoxin reductase component: CP981_01260, CP981_10450, CP981_12580.
(2) cis-3-(3-Carboxyethenyl)-3,5-cyclohexadiene-1,2-diol <=> trans-2,3-Dihydroxycinnamate. Reaction R06785.
(3) From the substrate of step 1: trans-Cinnamate => trans-3-Hydroxycinnamate. Reaction R06781.
(4) trans-3-Hydroxycinnamate <=> trans-2,3-Dihydroxycinnamate. trans-3-Hydroxycinnamate + Oxygen + NADH + H+ <=> trans-2,3-Dihydroxycinnamate + H2O + NAD+ (R06787, EC 1.14.13.127). Catalysed by 3-(3-hydroxy-phenyl)propionate hydroxylase: CP981_28535.
(5) trans-2,3-Dihydroxycinnamate <=> 2-Hydroxy-6-ketononatrienedioate. Reaction R06788.
(6) 2-Hydroxy-6-ketononatrienedioate <=> 2-Hydroxy-2,4-pentadienoate. Reaction R06789.
(7) 2-Hydroxy-2,4-pentadienoate <=> 4-Hydroxy-2-oxopentanoate. 2-Hydroxy-2,4-pentadienoate + H2O <=> 4-Hydroxy-2-oxopentanoate (R02601, EC 4.2.1.80). Catalysed by 2-keto-4-pentenoate hydratase: CP981_35155.
(8) 4-Hydroxy-2-oxopentanoate <=> Acetaldehyde. Acetaldehyde + Pyruvate <=> 4-Hydroxy-2-oxopentanoate (R00750, EC 4.1.3.39). Catalysed by 4-hydroxy 2-oxovalerate aldolase: dmpG (CP981_35165).
(9) Acetaldehyde <=> Acetyl-CoA. Acetaldehyde + CoA + NAD+ <=> Acetyl-CoA + NADH + H+ (R00228, EC 1.2.1.10). Catalysed by acetaldehyde dehydrogenase: CP981_35160.

Semi-phosphorylative Entner-Doudoroff pathway, gluconate => glycerate-3P (module M00308, partly present)
(1) D-Gluconic acid <=> 2-Dehydro-3-deoxy-D-gluconate. Reaction R01538.
(2) 2-Dehydro-3-deoxy-D-gluconate <=> 2-Dehydro-3-deoxy-6-phospho-D-gluconate. ATP + 2-Dehydro-3-deoxy-D-gluconate <=> ADP + 2-Dehydro-3-deoxy-6-phospho-D-gluconate (R01541, EC 2.7.1.45). Catalysed by 2-dehydro-3-deoxygluconokinase: CP981_12180, CP981_24900.
(3) 2-Dehydro-3-deoxy-6-phospho-D-gluconate <=> D-Glyceraldehyde 3-phosphate + Pyruvate (R05605, EC 4.1.2.14). Catalysed by 2-dehydro-3-deoxyphosphogluconate aldolase / (4S)-4-hydroxy-2-oxoglutarate aldolase: CP981_00375, eda (CP981_11605), CP981_12175, eda (CP981_30840).
(4) D-Glyceraldehyde 3-phosphate <=> 3-Phospho-D-glyceroyl phosphate. Reaction R01061 (gap, CP981_29240), as in step 3 of module M00165.
(5) 3-Phospho-D-glyceroyl phosphate <=> 3-Phospho-D-glycerate. Reaction R01512 (pgk), as in step 2 of module M00165.

Further reactions
- Acetyl-CoA <=> Malonyl-CoA. ATP + Acetyl-CoA + HCO3- <=> ADP + Orthophosphate + Malonyl-CoA (R00742, EC 6.4.1.2). Catalysed by acetyl-CoA/propionyl-CoA/long-chain acyl-CoA carboxylase, biotin carboxylase, biotin carboxyl carrier protein: CP981_24585.
- 3-Hydroxypropionyl-CoA <=> Propenoyl-CoA. 3-Hydroxypropionyl-CoA <=> Propenoyl-CoA + H2O (R03045, EC 4.2.1.17). Catalysed by enoyl-CoA hydratase: CP981_27050; 3-hydroxyacyl-CoA dehydrogenase / enoyl-CoA hydratase / 3-hydroxybutyryl-CoA epimerase: CP981_32235.
- Propanoyl-CoA <=> (S)-Methylmalonyl-CoA. ATP + Propanoyl-CoA + HCO3- <=> ADP + Orthophosphate + (S)-Methylmalonyl-CoA (R01859, EC 6.4.1.3). Catalysed by acetyl-CoA/propionyl-CoA/long-chain acyl-CoA carboxylase, biotin carboxylase, biotin carboxyl carrier protein: CP981_24585; propionyl-CoA/long-chain acyl-CoA carboxylase carboxyl transferase subunit: CP981_24620.
- (S)-Methylmalonyl-CoA <=> (R)-Methylmalonyl-CoA. (R)-Methylmalonyl-CoA <=> (S)-Methylmalonyl-CoA (R02765, EC 5.1.99.1). Catalysed by methylmalonyl-CoA/ethylmalonyl-CoA epimerase: mce (CP981_26755).
- (R)-Methylmalonyl-CoA <=> Succinyl-CoA (R00833, EC 5.4.99.2). Catalysed by methylmalonyl-CoA mutase: CP981_32065, CP981_32070; methylmalonyl-CoA mutase, N-terminal domain: CP981_24275.
- Propanoyl-CoA <=> L-erythro-3-Methylmalyl-CoA. Propanoyl-CoA + Glyoxylate <=> L-erythro-3-Methylmalyl-CoA (R00934, EC 4.1.3.24). Catalysed by malyl-CoA/(S)-citramalyl-CoA lyase: CP981_36035.
- (3S)-Citramalyl-CoA <=> Acetyl-CoA + Pyruvate (R00237, EC 4.1.3.25). Catalysed by malyl-CoA/(S)-citramalyl-CoA lyase: CP981_36035.
- 2-Hydroxymuconate <=> gamma-Oxalocrotonate (R03966, EC 5.3.2.6). Catalysed by 4-oxalocrotonate tautomerase: CP981_30615, CP981_32840.
- gamma-Oxalocrotonate <=> 2-Hydroxy-2,4-pentadienoate. gamma-Oxalocrotonate <=> 2-Hydroxy-2,4-pentadienoate + CO2 (R02602, EC 4.1.1.77). Catalysed by 2-oxo-3-hexenedioate decarboxylase: CP981_35170.
- 2-Hydroxy-5-methyl-cis,cis-muconate <=> 2-Oxo-5-methyl-cis-muconate (R05389, EC 5.3.2.6). Catalysed by 4-oxalocrotonate tautomerase: CP981_30615, CP981_32840.
- 2-Oxo-5-methyl-cis-muconate <=> 2-Hydroxy-cis-hex-2,4-dienoate. 2-Oxo-5-methyl-cis-muconate <=> 2-Hydroxy-cis-hex-2,4-dienoate + CO2 (R05374, EC 4.1.1.77). Catalysed by 2-oxo-3-hexenedioate decarboxylase: CP981_35170.
- (2S)-Ethylmalonyl-CoA <=> (2R)-Ethylmalonyl-CoA (R09979, EC 5.1.99.1). Catalysed by methylmalonyl-CoA/ethylmalonyl-CoA epimerase: mce.
- (2R)-Ethylmalonyl-CoA <=> (2S)-Methylsuccinyl-CoA (R09292, EC 5.4.99.63). Catalysed by ethylmalonyl-CoA mutase: CP981_31655.
- Oxaloacetate + Acetyl-CoA <=> Citrate. Citrate + CoA <=> Acetyl-CoA + H2O + Oxaloacetate (R00351, EC 2.3.3.1). Catalysed by citrate synthase: CP981_14075, CP981_23560, CP981_28825, CP981_28830.
- Isocitrate <=> Oxalosuccinate. Isocitrate + NADP+ <=> Oxalosuccinate + NADPH + H+ (R01899, EC 1.1.1.42). Catalysed by isocitrate dehydrogenase: CP981_06100.
- Oxalosuccinate <=> 2-Oxoglutarate. Oxalosuccinate <=> 2-Oxoglutarate + CO2 (R00268, EC 1.1.1.42). Catalysed by isocitrate dehydrogenase: CP981_06100.
- 2-Oxoglutarate <=> L-Glutamate. L-Glutamate + NADP+ + H2O <=> 2-Oxoglutarate + Ammonia + NADPH + H+ (R00248, EC 1.4.1.13, 1.4.1.3, 1.4.1.4). Catalysed by glutamate dehydrogenase (NAD(P)+): CP981_36530; glutamate dehydrogenase (NADP+): CP981_27270; glutamate synthase (NADPH) large chain: CP981_10015; glutamate synthase (NADPH) small chain: CP981_10010, CP981_13895.
- L-Lysine <=> D-Lysine (R00460, EC 5.1.1.10). Catalysed by amino-acid racemase: CP981_01050.
- 4-Methylbenzyl alcohol <=> p-Tolualdehyde. 4-Methylbenzyl alcohol + NAD+ <=> p-Tolualdehyde + NADH + H+ (R05282, EC 1.1.1.90). Catalysed by aryl-alcohol dehydrogenase: CP981_07680.
- 2-Methylbenzyl alcohol <=> 2-Methylbenzaldehyde. 2-Methylbenzyl alcohol + NAD+ <=> 2-Methylbenzaldehyde + NADH + H+ (R05348, EC 1.1.1.90). Catalysed by aryl-alcohol dehydrogenase: CP981_07680.
- 3-Methylbenzyl alcohol <=> 3-Methylbenzaldehyde. 3-Methylbenzyl alcohol + NAD+ <=> 3-Methylbenzaldehyde + NADH + H+ (R05347, EC 1.1.1.90). Catalysed by aryl-alcohol dehydrogenase: CP981_07680.
- Acetate <=> Acetyl-CoA. ATP + Acetate + CoA <=> AMP + Diphosphate + Acetyl-CoA (R00235, EC 6.2.1.1). Catalysed by acetyl-CoA synthetase: acs (CP981_21385), CP981_30630.
- 10-Formyltetrahydrofolate <=> 5,10-Methenyltetrahydrofolate. 5,10-Methenyltetrahydrofolate + H2O <=> 10-Formyltetrahydrofolate + H+ (R01655, EC 3.5.4.9). Catalysed by methylenetetrahydrofolate dehydrogenase (NADP+) / methenyltetrahydrofolate cyclohydrolase: CP981_03585, CP981_23900.
- 5,10-Methenyltetrahydrofolate <=> 5,10-Methylenetetrahydrofolate. 5,10-Methylenetetrahydrofolate + NADP+ <=> 5,10-Methenyltetrahydrofolate + NADPH (R01220, EC 1.5.1.5). Catalysed by methylenetetrahydrofolate dehydrogenase (NADP+) / methenyltetrahydrofolate cyclohydrolase: CP981_03585, CP981_23900.
- 5,10-Methylenetetrahydrofolate <=> 5-Methyltetrahydrofolate. 5-Methyltetrahydrofolate + NAD+ <=> 5,10-Methylenetetrahydrofolate + NADH + H+ (R07168, EC 1.5.1.54). Catalysed by methylenetetrahydrofolate reductase (NADH): metF (CP981_10435).
- Maleic acid <=> Fumarate (R01087, EC 5.2.1.1). Catalysed by maleate isomerase: CP981_14445.
- (2R)-3-Sulfolactate <=> 3-Sulfopyruvate. (2R)-3-Sulfolactate + NAD+ <=> 3-Sulfopyruvate + NADH + H+ (R07136, EC 1.1.1.37). Catalysed by malate dehydrogenase: CP981_23930.
- D-Galactonate <=> 2-Dehydro-3-deoxy-D-galactonate. D-Galactonate <=> 2-Dehydro-3-deoxy-D-galactonate + H2O (R03033, EC 4.2.1.6). Catalysed by galactonate dehydratase: CP981_12170.
- 3-Oxopropanoate <=> Acetyl-CoA. 3-Oxopropanoate + CoA + NAD+ <=> Acetyl-CoA + CO2 + NADH + H+ (R00705, EC 1.2.1.18, 1.2.1.27). Catalysed by malonate-semialdehyde dehydrogenase (acetylating) / methylmalonate-semialdehyde dehydrogenase: mmsA (CP981_14000).
- 3-Oxopropanoate <=> Acetyl-CoA. 3-Oxopropanoate + CoA + NADP+ <=> Acetyl-CoA + CO2 + NADPH + H+ (R00706, EC 1.2.1.18). Catalysed by malonate-semialdehyde dehydrogenase (acetylating) / methylmalonate-semialdehyde dehydrogenase: mmsA.
- D-Fructose 6-phosphate <=> D-Fructose 1,6-bisphosphate. ATP + D-Fructose 6-phosphate <=> ADP + D-Fructose 1,6-bisphosphate (R00756, EC 2.7.1.11). Catalysed by ATP-dependent phosphofructokinase / diphosphate-dependent phosphofructokinase: CP981_10515, CP981_26910, CP981_35515.
- 2-Oxo-2,3-dihydrofuran-5-acetate <=> 3-Oxoadipate. 2-Oxo-2,3-dihydrofuran-5-acetate + H2O <=> 3-Oxoadipate (R02991, EC 3.1.1.24). Catalysed by 3-oxoadipate enol-lactonase / 4-carboxymuconolactone decarboxylase: pcaD (CP981_30205), pcaC (CP981_31410).
- Benzyl alcohol <=> Benzaldehyde. Benzyl alcohol + NAD+ <=> Benzaldehyde + NADH + H+ (R01763, EC 1.1.1.90). Catalysed by aryl-alcohol dehydrogenase: CP981_07680.
- Nitrite <=> Ammonia. Ammonia + 3 NAD+ + 2 H2O <=> Nitrite + 3 NADH + 3 H+ (R00787, EC 1.7.1.15). Catalysed by nitrite reductase (NADH) large subunit: CP981_12680; nitrite reductase (NADH) small subunit: CP981_12685.
- Thiosulfate <=> Tetrathionate. 2 Thiosulfate + Decylubiquinone <=> Tetrathionate + Decylubiquinol (R07177, EC 1.8.5.2). Catalysed by thiosulfate dehydrogenase (quinone) large subunit: CP981_21145, CP981_23735.
- Acetaldehyde <=> Acetate. Acetaldehyde + NAD+ + H2O <=> Acetate + NADH + H+ (R00710, EC 1.2.1.3). Catalysed by aldehyde dehydrogenase (NAD+): CP981_08400, CP981_11735, CP981_21950, CP981_24535.
- Acetate <=> Acetyl-CoA. ATP + Acetate + CoA <=> ADP + Acetyl-CoA + Orthophosphate (R00229, EC 6.2.1.13). Catalysed by acetate---CoA ligase (ADP-forming): CP981_16930.
- Acetaldehyde <=> Acetate. Acetaldehyde + NADP+ + H2O <=> Acetate + NADPH + H+ (R00711, EC 1.2.1.-). Catalysed by aldehyde dehydrogenase: CP981_34615.
- Glycolate <=> Glyoxylate. Glycolate + Oxygen <=> Glyoxylate + Hydrogen peroxide (R00475, EC 1.1.3.15). Catalysed by glycolate dehydrogenase FAD-linked subunit: CP981_14865.
- Glycolate <=> Glyoxylate. Glycolate + Acceptor <=> Glyoxylate + Reduced acceptor (R00476, EC 1.1.99.14). Catalysed by glycolate dehydrogenase FAD-linked subunit: CP981_14865.
- Fumarate + Acetoacetate <=> 4-Fumarylacetoacetate. Acetoacetate + Fumarate <=> 4-Fumarylacetoacetate + H2O (R01364, EC 3.7.1.2). Catalysed by fumarylacetoacetase: fahA (CP981_17745).
- (S)-Malate <=> Glyoxylate. (S)-Malate + CoA <=> Acetyl-CoA + H2O + Glyoxylate (R00472, EC 2.3.3.9). Catalysed by malate synthase: CP981_30770.
- Pyruvate <=> Phosphoenolpyruvate. ATP + Pyruvate <=> ADP + Phosphoenolpyruvate (R00200, EC 2.7.1.40). Catalysed by pyruvate kinase: pyk (CP981_09905), pyk (CP981_26895).
- Phosphoenolpyruvate <=> Enolpyruvoyl-2-diphospho-5'-guanosine. Phosphoenolpyruvate + GTP <=> Enolpyruvoyl-2-diphospho-5'-guanosine + Diphosphate (R12646, EC 2.7.7.105). Catalysed by 2-phospho-L-lactate/phosphoenolpyruvate guanylyltransferase: cofC.
- Enolpyruvoyl-2-diphospho-5'-guanosine + 7,8-Didemethyl-8-hydroxy-5-deazariboflavin <=> Dehydro coenzyme F420-0. Enolpyruvoyl-2-diphospho-5'-guanosine + 7,8-Didemethyl-8-hydroxy-5-deazariboflavin <=> GMP + Dehydro coenzyme F420-0 (R12648, EC 2.7.8.28). Catalysed by LPPG:FO 2-phospho-L-lactate transferase: CP981_15390.
- Dehydro coenzyme F420-0 <=> Coenzyme F420-0. Coenzyme F420-0 + FMN <=> Dehydro coenzyme F420-0 + Reduced FMN (R12720, EC 1.3.8.17). Catalysed by dehydro coenzyme F420 reductase / coenzyme F420-0:L-glutamate ligase / coenzyme F420-1:gamma-L-glutamate ligase: CP981_15395.
- Pyruvate <=> Acetyl-CoA. Pyruvate + CoA + NAD+ <=> Acetyl-CoA + CO2 + NADH + H+ (R00209, EC 1.2.1.104). Catalysed by pyruvate dehydrogenase E1 component subunit alpha: pdhA (CP981_01325); pyruvate dehydrogenase E1 component subunit beta: CP981_01330; pyruvate dehydrogenase E1 component: aceE (CP981_10810), aceE (CP981_12260); dihydrolipoyl dehydrogenase: lpdA (CP981_10795), lpdA (CP981_29865); pyruvate dehydrogenase E2 component (dihydrolipoyllysine-residue acetyltransferase): CP981_01335, sucB (CP981_10800).
- Succinate semialdehyde <=> Succinate. Succinate semialdehyde + NAD+ + H2O <=> Succinate + NADH + H+ (R00713, EC 1.2.1.16). Catalysed by succinate-semialdehyde dehydrogenase / glutarate-semialdehyde dehydrogenase: CP981_23670, CP981_32680.
- Succinate semialdehyde <=> Succinate. Succinate semialdehyde + NADP+ + H2O <=> Succinate + NADPH + H+ (R00714, EC 1.2.1.16, 1.2.1.79). Catalysed by succinate-semialdehyde dehydrogenase / glutarate-semialdehyde dehydrogenase: CP981_23670, CP981_32680.
- (S)-3-Hydroxybutanoyl-CoA <=> Acetoacetyl-CoA. (S)-3-Hydroxybutanoyl-CoA + NADP+ <=> Acetoacetyl-CoA + NADPH + H+ (R01976, EC 1.1.1.157). Catalysed by 3-hydroxybutyryl-CoA dehydrogenase: CP981_07645, CP981_19380, CP981_26690, CP981_31670.
- Oxaloacetate <=> Phosphoenolpyruvate. GTP + Oxaloacetate <=> GDP + Phosphoenolpyruvate + CO2 (R00431, EC 4.1.1.32). Catalysed by phosphoenolpyruvate carboxykinase (GTP): CP981_24870.
- Oxaloacetate <=> Phosphoenolpyruvate. ITP + Oxaloacetate <=> IDP + Phosphoenolpyruvate + CO2 (R00726, EC 4.1.1.32). Catalysed by phosphoenolpyruvate carboxykinase (GTP): CP981_24870.
- Adipate semialdehyde <=> Adipate. Adipate semialdehyde + NADP+ + H2O <=> Adipate + NADPH + H+ (R05099, EC 1.2.1.4). Catalysed by NADP-dependent aldehyde dehydrogenase: CP981_09390.
- L-Glutamate <=> L-Glutamine. 2 L-Glutamate + NADP+ <=> L-Glutamine + 2-Oxoglutarate + NADPH + H+ (R00114, EC 1.4.1.13). Catalysed by glutamate synthase (NADPH) large chain: CP981_10015; glutamate synthase (NADPH) small chain: CP981_10010, CP981_13895.
- L-Glutamate <=> 2-Oxoglutarate. L-Glutamate + NAD+ + H2O <=> 2-Oxoglutarate + Ammonia + NADH + H+ (R00243, EC 1.4.1.2, 1.4.1.3). Catalysed by glutamate dehydrogenase (NAD(P)+): CP981_36530; glutamate dehydrogenase: CP981_15190.
- 2-Oxoglutarate <=> Succinyl-CoA. 2-Oxoglutarate + CoA + NAD+ <=> Succinyl-CoA + CO2 + NADH + H+ (R08549, EC 1.2.1.105). Catalysed by dihydrolipoyl dehydrogenase: lpdA; multifunctional 2-oxoglutarate metabolism enzyme: CP981_26365.
- L-Glutamate <=> 4-Aminobutanoate. L-Glutamate <=> 4-Aminobutanoate + CO2 (R00261, EC 4.1.1.15). Catalysed by glutamate decarboxylase: CP981_21965.
- 4-Aminobutanoate <=> Succinate semialdehyde. 4-Aminobutanoate + 2-Oxoglutarate <=> Succinate semialdehyde + L-Glutamate (R01648, EC 2.6.1.19). Catalysed by 4-aminobutyrate aminotransferase: CP981_31535; 4-aminobutyrate aminotransferase / (S)-3-amino-2-methylpropionate transaminase / 5-aminovalerate transaminase: CP981_00365, gabT.
- L-Glutamate <=> L-Glutamyl-tRNA(Glu). tRNA(Glu) + L-Glutamate + ATP <=> L-Glutamyl-tRNA(Glu) + Diphosphate + AMP (R05578, EC 6.1.1.17). Catalysed by glutamyl-tRNA synthetase: CP981_27600.
- L-Glutamyl-tRNA(Glu) <=> (S)-4-Amino-5-oxopentanoate. L-Glutamyl-tRNA(Glu) + NADPH + H+ <=> (S)-4-Amino-5-oxopentanoate + tRNA(Glu) + NADP+ (R04109, EC 1.2.1.70). Catalysed by glutamyl-tRNA reductase: CP981_18135.
